Pathway: Exopolysaccharide biosynthesis - Solibacillus silvestris DSM 12223
KEGG pathway ssil00543
Organism: Solibacillus silvestris DSM 12223 (Prokaryotes > Bacteria > Bacilli > Solibacillus)
The steps and any description are KEGG's general ones. This genome's genes are matched to them by orthology.
Class: Metabolism > Glycan biosynthesis and metabolism

[Genes]
  SOLI23_02030: undecaprenyl-phosphate alpha-N-acetylglucosaminyl 1-phosphate transferase [K02851; EC 2.7.8.33, 2.7.8.35]
  SOLI23_06725: UDP-N-acetylmuramyl pentapeptide phosphotransferase [K02851; EC 2.7.8.33, 2.7.8.35]
  SOLI23_05830: serine acetyltransferase [K00640; EC 2.3.1.30]
